Cardiolipin Biosynthesis CL(i-13:0/a-13:0/a-15:0/i-12:0)[rac] (SMP0408583)

Organism: Mus musculus
Category: Metabolite Pathway / Metabolic

Description
Cardiolipin (CL) is an important component of the inner mitochondrial membrane where it constitutes about 20% of the total lipid composition. It is essential for the optimal function of numerous enzymes that are involved in mitochondrial energy metabolism (Wikipedia). Cardiolipin biosynthesis occurs mainly in the mitochondria, but there also exists an alternative synthesis route for CDP-diacylglycerol that takes place in the endoplasmic reticulum. This second route may supplement this pathway. All membrane-localized enzymes are coloured dark green in the image. First, dihydroxyacetone phosphate (or glycerone phosphate) from glycolysis is used by the cytosolic enzyme glycerol-3-phosphate dehydrogenase [NAD(+)] to synthesize sn-glycerol 3-phosphate. Second, the mitochondrial outer membrane enzyme glycerol-3-phosphate acyltransferase esterifies an acyl-group to the sn-1 position of sn-glycerol 3-phosphate to form 1-acyl-sn-glycerol 3-phosphate (lysophosphatidic acid or LPA). Third, the enzyme 1-acyl-sn-glycerol-3-phosphate acyltransferase converts LPA into phosphatidic acid (PA or 1,2-diacyl-sn-glycerol 3-phosphate) by esterifying an acyl-group to the sn-2 position of the glycerol backbone. PA is then transferred to the inner mitochondrial membrane to continue cardiolipin synthesis. Fourth, magnesium-dependent phosphatidate cytidylyltransferase catalyzes the conversion of PA into CDP-diacylglycerol. Fifth, CDP-diacylglycerol--glycerol-3-phosphate 3-phosphatidyltransferase synthesizes phosphatidylglycerophosphate (PGP). Sixth, phosphatidylglycerophosphatase and protein-tyrosine phosphatase dephosphorylates PGP to form phosphatidylglycerol (PG). Last, cardiolipin synthase catalyzes the synthesis of cardiolipin by transferring a phosphatidyl group from a second CDP-diacylglycerol to PG. It requires a divalent metal cation cofactor.

References
PMID 3027100, PMID 3755721, PMID 3015943, PMID 1721057, PMID 16682971, PMID 16141072